Fatty Acid Metabolism in an organism or community that the file does not name
Subsystem of SRR9220135.asm1 (Gibbons-Lab/2021_microbiome_course_data), a genome-scale metabolic model of an organism or community that the file does not name. It holds 141 reactions and 16 genes.
The model file names no subsystems; reactions are grouped by the subsystem or pathway that their identifiers have in BiGG, VMH, KEGG or MetaCyc, so a group may be only a fragment of its pathway.

1. 3R 3 Hydroxypentanoyl CoA reductase
   3-Hydroxypentoyl-CoA + NADP+ -> 3 Oxopentanoyl CoA + H+ + NADPH  (cytosol)
   Genes: k141_99_91

2. 3 Oxopentanoyl CoA thiolase
   3 Oxopentanoyl CoA + CoA -> Acetyl-CoA + Propanoyl-CoA  (cytosol)
   Genes: k141_99_90

3. Fatty acid synthase  n C80   lumped reaction, EC 2.3.1.85
   Acetyl-CoA + 8 H+ + 3 Malonyl CoA + 6 NADPH -> 3 CO2 + 4 CoA + 2 H2O + 6 NADP+ + Octanoate (n-C8:0)  (cytosol)
   Genes: k141_20_22 and k141_284_23
   MetaNetX MNXR99416

4. Fatty acid synthase  n C100, EC 2.3.1.85
   3 H+ + Malonyl CoA + 2 NADPH + Octanoate (n-C8:0) -> CO2 + CoA + Decanoate (n-C10:0) + H2O + 2 NADP+  (cytosol)
   Genes: k141_20_22 and k141_284_23
   MetaNetX MNXR99382

5. Fatty acid synthase  n C120, EC 2.3.1.85
   Decanoate (n-C10:0) + 3 H+ + Malonyl CoA + 2 NADPH -> CO2 + CoA + Dodecanoate (n-C12:0) + H2O + 2 NADP+  (cytosol)
   Genes: k141_20_22 and k141_284_23
   MetaNetX MNXR99386

6. Fatty acid synthase  n C140, EC 2.3.1.85
   Dodecanoate (n-C12:0) + 3 H+ + Malonyl CoA + 2 NADPH -> CO2 + CoA + H2O + 2 NADP+ + Tetradecanoate (n-C14:0)  (cytosol)
   Genes: k141_245_54 or (k141_20_22 and k141_284_23)
   MetaNetX MNXR99390

7. Fatty acid oxidation (tetradecanoate)
   ATP + 7 CoA + 6 FAD + 6 H2O + 6 NAD+ + Tetradecanoate (n-C14:0) -> 7 Acetyl-CoA + AMP + 6 FADH2 + 6 H+ + 6 NADH + Diphosphate  (cytosol)
   Genes: k141_45_1 and k141_73_52
   MetaNetX MNXR99245

8. Fatty acid synthase  n C160, EC 2.3.1.85
   3 H+ + Malonyl CoA + 2 NADPH + Tetradecanoate (n-C14:0) -> CO2 + CoA + H2O + Hexadecanoate (n-C16:0) + 2 NADP+  (cytosol)
   Genes: k141_20_22 and k141_284_23
   MetaNetX MNXR99396

9. Fatty acid oxidation (n-C16:0)
   ATP + 8 CoA + 7 FAD + 7 H2O + Hexadecanoate (n-C16:0) + 7 NAD+ -> 8 Acetyl-CoA + AMP + 7 FADH2 + 7 H+ + 7 NADH + Diphosphate  (cytosol)
   Genes: k141_45_1 and k141_73_52
   MetaNetX MNXR99257

10. Fatty acid synthase  n C180, EC 2.3.1.85
   3 H+ + Hexadecanoate (n-C16:0) + Malonyl CoA + 2 NADPH -> CO2 + CoA + H2O + 2 NADP+ + Octadecanoate (n-C18:0)  (cytosol)
   Genes: k141_20_22 and k141_284_23
   MetaNetX MNXR99402

11. Fatty acid oxidation (octadecanoate)
   ATP + 9 CoA + 8 FAD + 8 H2O + 8 NAD+ + Octadecanoate (n-C18:0) -> 9 Acetyl-CoA + AMP + 8 FADH2 + 8 H+ + 8 NADH + Diphosphate  (cytosol)
   Genes: k141_45_1 and k141_73_52
   MetaNetX MNXR99259

12. Fatty acid synthase  n C181
   4 H+ + Hexadecanoate (n-C16:0) + Malonyl CoA + 3 NADPH + O2 -> CO2 + CoA + 3 H2O + 3 NADP+ + Octadecenoate (n-C18:1)  (cytosol)
   Genes: k141_20_22 and k141_284_23
   MetaNetX MNXR99406

13. FAO10
   ATP + 9 CoA + 7 FAD + 8 H2O + 8 NAD+ + Octadecenoate (n-C18:1) -> 9 Acetyl-CoA + AMP + 7 FADH2 + 8 H+ + 8 NADH + Diphosphate  (cytosol)
   Genes: k141_45_1 and k141_73_52
   MetaNetX MNXR99246

14. Fatty acid synthase  n C161
   4 H+ + Malonyl CoA + 3 NADPH + O2 + Tetradecanoate (n-C14:0) -> CO2 + CoA + 3 H2O + Hexadecenoate (n-C16:1) + 3 NADP+  (cytosol)
   Genes: k141_20_22 and k141_284_23
   MetaNetX MNXR99400

15. FAO11
   ATP + 8 CoA + 6 FAD + 7 H2O + Hexadecenoate (n-C16:1) + 7 NAD+ -> 8 Acetyl-CoA + AMP + 6 FADH2 + 7 H+ + 7 NADH + Diphosphate  (cytosol)
   Genes: k141_45_1 and k141_73_52
   MetaNetX MNXR99247

16. Long-Chain-Fatty-Acid Coenzyme A Ligase
   ATP + CoA + Dodecanoate (n-C12:0) -> AMP + Dodecanoyl-CoA (n-C12:0CoA) + Diphosphate  (cytosol)
   Genes: k141_115_112 or k141_174_3 or k141_20_17 or k141_211_22

17. Acyl CoA dehydrogenase  acyl CoA dehydrogenase  oleicyl CoA   C181d9
   FAD + Octadecenoyl-CoA (n-C18:1CoA) <-> FADH2 + Trans cis octadeca 2 9 dienoyl CoA  (cytosol)
   Genes: k141_273_80

18. 3 hydroxyacyl CoA dehydratase  3 hydroxy  9Z  octadecenyl CoA
   S 3 hydroxy 9Z octadecenyl CoA <-> H2O + Trans cis octadeca 2 9 dienoyl CoA  (cytosol)
   Genes: k141_308_75 or k141_99_91

19. 3 hydroxyacyl CoA dehydratase  3 hydroxy  11Z  octadecenyl CoA
   3 hydroxy 11Z octadecenyl CoA <-> H2O + Trans cis octadeca 2 11 dienoyl CoA  (cytosol)
   Genes: k141_308_75 or k141_99_91

20. Acyl CoA dehydrogenase  vaccenyl CoA
   FAD + Vaccenyl coenzyme A <-> FADH2 + Trans cis octadeca 2 11 dienoyl CoA  (cytosol)
   Genes: k141_273_80

21. 3 hydroxyacyl CoA dehydratase  3 hydroxy  9Z  hexadecenyl CoA
   S 3 hydroxy 9Z hexadecenyl CoA <-> H2O + (E)-hexadec-2-enoyl-CoA  (cytosol)
   Genes: k141_308_75 or k141_99_91

22. Acyl CoA dehydrogenase  cis hexadec 9 enoyl CoA
   FAD + Hexadecenoyl-CoA (n-C16:1CoA) <-> FADH2 + (E)-hexadec-2-enoyl-CoA  (cytosol)
   Genes: k141_273_80

23. 3 hydroxyacyl CoA dehydratase  3 hydroxy  7Z  tetradecenyl CoA
   S 3 hydroxy 7Z tetradecenyl CoA <-> H2O + Trans cis tetradeca 2 7 dienoyl CoA  (cytosol)
   Genes: k141_308_75 or k141_99_91

24. Acyl CoA dehydrogenase  cis tetradec 7 enoyl CoA
   FAD + Tetradecenoyl-CoA (n-C14:1CoA) <-> FADH2 + Trans cis tetradeca 2 7 dienoyl CoA  (cytosol)
   Genes: k141_273_80

25. 3 hydroxyacyl CoA dehydratase  3 hydroxy  5Z  dodedecenyl CoA
   S 3 hydroxy 5Z dodedecenyl CoA <-> Trans cis dodedeca 2 5 dienoyl CoA + H2O  (cytosol)
   Genes: k141_308_75 or k141_99_91

26. Acyl CoA dehydrogenase  cis dodedec 5 enoyl CoA  C121d5
   Cis dodedec 5 enoyl CoA + FAD + H+ <-> Trans cis dodedeca 2 5 dienoyl CoA + FADH2  (cytosol)
   Genes: k141_273_80

27. 3 hydroxyacyl CoA dehydratase  3 hydroxy  7Z  hexadecenyl CoA
   S 3 hydroxy 7Z hexadecenyl CoA <-> H2O + Trans cis hexadeca 2 7 dienoyl CoA  (cytosol)
   Genes: k141_308_75 or k141_99_91

28. Acyl CoA dehydrogenase  cis hexadec 7 enoyl CoA
   FAD + Cis hexadec 7 enoyl CoA <-> FADH2 + Trans cis hexadeca 2 7 dienoyl CoA  (cytosol)
   Genes: k141_273_80

29. 3 hydroxyacyl CoA dehydratase  3 hydroxy  5Z  tetradecenyl CoA
   3-hydroxy-(5Z)-dodecenoyl-CoA <-> H2O + Trans cis tetradeca 2 5 dienoyl CoA  (cytosol)
   Genes: k141_308_75 or k141_99_91

30. Acyl CoA dehydrogenase  cis tetradec 5 enoyl CoA
   FAD + Cis tetradec 5 enoyl CoATetradecenoyl CoA n C141d5CoA <-> FADH2 + Trans cis tetradeca 2 5 dienoyl CoA  (cytosol)
   Genes: k141_273_80

31. 3 hydroxyacyl CoA dehydratase  3 hydroxy  6Z  octadecenyl CoA
   S 3 hydroxy 6Z octadecenyl CoA <-> H2O + Trans cis octadeca 2 6 dienoyl CoA  (cytosol)
   Genes: k141_308_75 or k141_99_91

32. Acyl CoA dehydrogenase  petroselenyl CoA
   FAD + Petroselenic coenzyme A + 2 H+ <-> FADH2 + Trans cis octadeca 2 6 dienoyl CoA  (cytosol)
   Genes: k141_273_80

33. 3 hydroxyacyl CoA dehydratase  3 hydroxy  4Z  hexadecenyl CoA
   S 3 hydroxy 4Z hexadecenyl CoA <-> H2O + Trans cis hexadeca 2 4 dienoyl CoA  (cytosol)
   Genes: k141_308_75 or k141_99_91

34. Acyl CoA dehydrogenase  cis hexadec 4 enoyl CoA
   FAD + Cis hexadec 4 enoyl CoA + H+ <-> FADH2 + Trans cis hexadeca 2 4 dienoyl CoA  (cytosol)
   Genes: k141_273_80

35. 3 hydroxyacyl CoA dehydratase  3 hydroxy  9Z 12Z  octadec dienyl CoA
   S 3 hydroxy 9Z 12Z octadecedienyl CoA <-> H2O + Trans cis cis octadeca 2 9 12 trienoyl CoA  (cytosol)
   Genes: k141_308_75 or k141_99_91

36. Acyl CoA dehydrogenase  linoleic coenzyme A
   FAD + Linoleic coenzyme A <-> FADH2 + Trans cis cis octadeca 2 9 12 trienoyl CoA + 2 H+  (cytosol)
   Genes: k141_273_80

37. 3 hydroxyacyl CoA dehydratase  3 hydroxy  7Z 10Z  hexadec dienyl CoA
   3-hydroxy-(7Z,10Z)-hexadecadienoyl-CoA <-> H2O + Trans cis cis hexadeca 2 7 10 trienoyl CoA  (cytosol)
   Genes: k141_308_75 or k141_99_91

38. Acyl CoA dehydrogenase  cis cis hexadec 7 10 dienoyl CoA
   FAD + Cis cis hexadec 7 10 dienoyl CoA <-> FADH2 + Trans cis cis hexadeca 2 7 10 trienoyl CoA  (cytosol)
   Genes: k141_273_80

39. 3 hydroxyacyl CoA dehydratase  3 hydroxy  5Z 8Z  tetradec dienyl CoA
   S 3 hydroxy 5Z 8Z tetradecedienyl CoA <-> H2O + Trans cis cis tetradec 2 5 8 trienoyl CoA  (cytosol)
   Genes: k141_308_75 or k141_99_91

40. Acyl CoA dehydrogenase  cis cis tetradec 5 8 dienoyl CoA
   FAD + Cis cis tetradec 5 8 dienoyl CoA <-> FADH2 + Trans cis cis tetradec 2 5 8 trienoyl CoA  (cytosol)
   Genes: k141_273_80

41. 3 hydroxyacyl CoA dehydratase  3 hydroxy  6Z  dodedecenyl CoA
   S 3 hydroxy 6Z dodedecenyl CoA <-> Trans cis dodedec 2 6 dienoyl CoA + H2O  (cytosol)
   Genes: k141_308_75 or k141_99_91

42. 3 hydroxyacyl CoA dehydratase  3 hydroxy  4Z  decenyl CoA
   3 Hydroxy 4Z decenoyl CoA <-> 2 trans 4 cis decadienoyl CoA + H2O  (cytosol)
   Genes: k141_308_75 or k141_99_91

43. 2 4 dienoyl CoA reductase
   2 trans 4 cis decadienoyl CoA + H+ + NADPH -> Trans-Dec-2-enoyl-CoA + NADP+  (cytosol)
   Genes: k141_239_16

44. Acyl CoA dehydrogenase  4 cis decenoyl CoA
   4 cis decenoyl CoA + FAD + 2 H+ <-> 2 trans 4 cis decadienoyl CoA + FADH2  (cytosol)
   Genes: k141_273_80

45. Fatty acid  CoA ligase  tetradecenoate, EC 6.2.1.3
   ATP + CoA + Tetradecenoate (n-C14:1) -> AMP + Diphosphate + Tetradecenoyl-CoA (n-C14:1CoA)  (cytosol)
   Genes: k141_115_112 or k141_174_3 or k141_20_17 or k141_211_22
   MetaNetX MNXR99148

46. Fatty acid CoA ligase  octadecenoate transport via vectoral Co A coupling
   ATP [cytosol] + CoA [cytosol] + H+ [periplasm] + Vaccenic acid [periplasm] -> AMP [cytosol] + H+ [cytosol] + Diphosphate [cytosol] + Vaccenyl coenzyme A [cytosol]
   Genes: k141_115_112

47. Palmitoyl Coenzyme A Hydrolase
   H2O + Vaccenyl coenzyme A -> CoA + H+ + Vaccenic acid  (cytosol)
   Genes: k141_266_9

48. Fatty acid CoA ligase  petroselenic acid transport via vectoral Co A coupling
   ATP [cytosol] + CoA [cytosol] + H+ [periplasm] + Petroselaidic acid [periplasm] -> AMP [cytosol] + H+ [cytosol] + Diphosphate [cytosol] + Petroselenic coenzyme A [cytosol]
   Genes: k141_115_112

49. Fatty acid CoA ligase  linoleic acid transport via vectoral Co A coupling
   ATP [cytosol] + CoA [cytosol] + H+ [periplasm] + Linoleic acid (all cis C18:2) n-6 [periplasm] -> AMP [cytosol] + H+ [cytosol] + Linoleic coenzyme A [cytosol] + Diphosphate [cytosol]
   Genes: k141_115_112

50. Linoleoyl-CoA hydrolase (18:2(9Z,12Z)), EC 3.1.2.2
   H2O + Linoleic coenzyme A -> CoA + H+ + Linoleic acid (all cis C18:2) n-6  (cytosol)
   Genes: k141_266_9
   Rhea 40143, 40144; KEGG R08177; MetaNetX MNXR99136

51. Fatty acid  CoA ligase  hexanoate
   ATP + CoA + Hexanoate (n-C6:0) -> AMP + Hexanoyl-CoA (n-C6:0CoA) + Diphosphate  (cytosol)
   Genes: k141_115_112

52. Fatty acid  CoA ligase  heptanoate transport via vectoral Co A coupling
   ATP [cytosol] + CoA [cytosol] + H+ [periplasm] + Heptanoate [periplasm] -> AMP [cytosol] + H+ [cytosol] + Heptanoyl-COA [cytosol] + Diphosphate [cytosol]
   Genes: k141_115_112

53. Acyl CoA dehydrogenase  heptanoyl CoA
   FAD + Heptanoyl-COA + 2 H+ <-> FADH2 + Hep 2 enoyl CoA  (cytosol)
   Genes: k141_273_80

54. 3 hydroxyacyl CoA dehydratase  3 hydroxyheptanoyl CoA
   H2O + Hep 2 enoyl CoA <-> 3 Hydroxyheptanoyl CoA  (cytosol)
   Genes: k141_308_75 or k141_99_91

55. 3 hydroxyacyl CoA dehydrogenase   3 oxoheptaryl CoA
   3 Hydroxyheptanoyl CoA + NAD+ -> 3 oxoheptanoyl CoA + H+ + NADH  (cytosol)
   Genes: k141_99_91

56. Acetyl CoA C acyltransferase  3 oxoheptaryl CoA
   3 oxoheptanoyl CoA + CoA -> Acetyl-CoA + Pentanoyl-CoA  (cytosol)
   Genes: k141_106_34 or k141_99_90

57. Fatty acid CoA thioesterase  pentanoate
   H2O + Pentanoyl-CoA -> CoA + H+ + Pentanoate  (cytosol)
   Genes: k141_266_9

58. Fatty acid  CoA ligase  pentanoate
   ATP + CoA + Pentanoate -> AMP + Diphosphate + Pentanoyl-CoA  (cytosol)
   Genes: k141_115_112

59. Fatty acid CoA thioesterase  heptanoate
   H2O + Heptanoyl-COA -> CoA + H+ + Heptanoate  (cytosol)
   Genes: k141_266_9

60. Acyl-CoA synthetase (7:0)
   ATP + CoA + Heptanoate -> AMP + Heptanoyl-COA + Diphosphate  (cytosol)
   Genes: k141_115_112

61. Fatty acid  CoA ligase  nonanoic acid transport via vectoral Co A coupling
   ATP [cytosol] + CoA [cytosol] + H+ [periplasm] + Nonanoate [periplasm] -> AMP [cytosol] + H+ [cytosol] + Nonanoyl CoA [cytosol] + Diphosphate [cytosol]
   Genes: k141_115_112

62. Acyl CoA dehydrogenase  nonanoyl CoA
   FAD + Nonanoyl CoA <-> FADH2 + Nona 2 enoyl CoA + 2 H+  (cytosol)
   Genes: k141_273_80

63. 3 hydroxyacyl CoA dehydratase  3 hydroxynonanoyl CoA
   H2O + Nona 2 enoyl CoA <-> 3 Hydroxynonanoyl CoA  (cytosol)
   Genes: k141_308_75 or k141_99_91

64. 3 hydroxyacyl CoA dehydrogenase  3 oxononaryl CoA
   3 Hydroxynonanoyl CoA + NAD+ -> 3 Oxononanoyl CoA + H+ + NADH  (cytosol)
   Genes: k141_99_91

65. Acetyl CoA C acyltransferase  3 oxononaryl CoA
   3 Oxononanoyl CoA + CoA -> Acetyl-CoA + Heptanoyl-COA  (cytosol)
   Genes: k141_106_34 or k141_99_90

66. Fatty acid CoA thioesterase  nonanoate
   H2O + Nonanoyl CoA -> CoA + H+ + Nonanoate  (cytosol)
   Genes: k141_266_9

67. Fatty acid  CoA ligase  nonanoic acid
   ATP + CoA + Nonanoate -> AMP + Nonanoyl CoA + Diphosphate  (cytosol)
   Genes: k141_115_112

68. Fatty acid  CoA ligase  Phenyl decanoate transport via vectoral Co A coupling
   ATP [cytosol] + CoA [cytosol] + H+ [periplasm] + 10 Phenyldecanoic acid [periplasm] -> AMP [cytosol] + H+ [cytosol] + Phenyl Decanoyl CoA Phe C100CoA [cytosol] + Diphosphate [cytosol]
   Genes: k141_115_112

69. Acyl CoA dehydrogenase  Phenyldecanoyl CoA
   FAD + Phenyl Decanoyl CoA Phe C100CoA + 2 H+ <-> FADH2 + Phenyl deca 2 enoyl CoA  (cytosol)
   Genes: k141_273_80

70. 3 hydroxyacyl CoA dehydratase  3 hydroxyphenyldecanoyl CoA
   H2O + Phenyl deca 2 enoyl CoA <-> 3 Hydroxyphenyldecanoyl CoA  (cytosol)
   Genes: k141_308_75 or k141_99_91

71. 3 hydroxyacyl CoA dehydrogenase  3 oxophenydecanoyl CoA
   3 Hydroxyphenyldecanoyl CoA + NAD+ -> 3 Oxophenyldecanoyl CoA + H+ + NADH  (cytosol)
   Genes: k141_99_91

72. Acetyl CoA C acyltransferase  3 oxophenyldecanoyl CoA
   3 Oxophenyldecanoyl CoA + CoA -> Acetyl-CoA + Phenyl Octanoyl CoA Phe C80CoA  (cytosol)
   Genes: k141_99_90

73. Acyl CoA dehydrogenase  Phenyloctanoyl CoA
   FAD + Phenyl Octanoyl CoA Phe C80CoA + 2 H+ <-> FADH2 + Phenyl octa 2 enoyl CoA  (cytosol)
   Genes: k141_273_80

74. 3 hydroxyacyl CoA dehydratase  3 hydroxyphenyloctanoyl CoA
   H2O + Phenyl octa 2 enoyl CoA <-> 3 Hydroxyphenyloctanoyl CoA  (cytosol)
   Genes: k141_308_75 or k141_99_91

75. 3 hydroxyacyl CoA dehydrogenase  3 oxophenyoctanoyl CoA
   3 Hydroxyphenyloctanoyl CoA + NAD+ -> 3 Oxophenyloctanoyl CoA + H+ + NADH  (cytosol)
   Genes: k141_99_91

76. Acetyl CoA C acyltransferase  3 oxophenyloctanoyl CoA
   3 Oxophenyloctanoyl CoA + CoA -> Acetyl-CoA + Phenyl Hexanoyl CoA Phe C160CoA  (cytosol)
   Genes: k141_99_90

77. Acyl CoA dehydrogenase  Phenylhexanoyl CoA
   FAD + Phenyl Hexanoyl CoA Phe C160CoA + 2 H+ <-> FADH2 + Phenyl hexa 2 enoyl CoA  (cytosol)
   Genes: k141_273_80

78. 3 hydroxyacyl CoA dehydratase  3 hydroxyphenylhexanoyl CoA
   H2O + Phenyl hexa 2 enoyl CoA <-> 3 Hydroxyphenylhexanoyl CoA  (cytosol)
   Genes: k141_308_75 or k141_99_91

79. 3 hydroxyacyl CoA dehydrogenase  3 oxophenyhexanoyl CoA
   3 Hydroxyphenylhexanoyl CoA + NAD+ -> 3 Oxophenylhexanoyl CoA + H+ + NADH  (cytosol)
   Genes: k141_99_91

80. Acetyl CoA C acyltransferase  3 oxophenylhexanoyl CoA
   3 Oxophenylhexanoyl CoA + CoA -> Acetyl-CoA + 4 Phenyl butyryl CoA Phe C4CoA  (cytosol)
   Genes: k141_99_90

81. Acyl CoA dehydrogenase  Phenylbutyryl CoA
   FAD + 4 Phenyl butyryl CoA Phe C4CoA + 2 H+ <-> FADH2 + 4 Phenyl but 2 enoyl CoA  (cytosol)
   Genes: k141_273_80

82. 3 hydroxyacyl CoA dehydratase  3 hydroxyphenylbutyryl CoA
   H2O + 4 Phenyl but 2 enoyl CoA <-> 3 Hydroxyphenylbutanoyl CoA  (cytosol)
   Genes: k141_308_75 or k141_99_91

83. 3 hydroxyacyl CoA dehydrogenase  3 oxophenybutyryl CoA
   3 Hydroxyphenylbutanoyl CoA + NAD+ -> 3 Oxophenylbutanoyl CoA + H+ + NADH  (cytosol)
   Genes: k141_99_91

84. Acetyl CoA C acyltransferase  3 oxophenylbutyryl CoA
   3 Oxophenylbutanoyl CoA + CoA -> Acetyl-CoA + Phenylacetyl-CoA  (cytosol)
   Genes: k141_99_90

85. Fatty acid  CoA ligase  Phenyl pentanoate transport via vectoral Co A coupling
   ATP [cytosol] + CoA [cytosol] + H+ [periplasm] + 5 phenylvaleric acid [periplasm] -> AMP [cytosol] + H+ [cytosol] + Diphosphate [cytosol] + Phenyl Pentanoyl CoA Phe C50CoA [cytosol]
   Genes: k141_115_112

86. Acyl CoA dehydrogenase  Phenylpentanoyl CoA
   FAD + Phenyl Pentanoyl CoA Phe C50CoA + 2 H+ <-> FADH2 + Phenyl pent 2 enoyl CoA  (cytosol)
   Genes: k141_273_80

87. 3 hydroxyacyl CoA dehydratase  3 hydroxyphenylpentanoyl CoA
   H2O + Phenyl pent 2 enoyl CoA <-> 3 Hydroxyphenylpentanoyl CoA  (cytosol)
   Genes: k141_308_75 or k141_99_91

88. 3 hydroxyacyl CoA dehydrogenase  3 oxophenypentanoyl CoA
   3 Hydroxyphenylpentanoyl CoA + NAD+ -> 3 Oxophenylpentanoyl CoA + H+ + NADH  (cytosol)
   Genes: k141_99_91

89. Acetyl CoA C acyltransferase  3 oxophenylpentaoyl CoA
   3 Oxophenylpentanoyl CoA + CoA -> Acetyl-CoA + 3 Phenyl propionyl CoA Phe C30 CoA  (cytosol)
   Genes: k141_99_90

90. Acyl CoA dehydrogenase  Phenylpropionyl CoA
   FAD + 3 Phenyl propionyl CoA Phe C30 CoA + 2 H+ <-> Cinnamoyl CoA + FADH2  (cytosol)
   Genes: k141_273_80

91. Cinnamoyl CoA Hydrolase
   Cinnamoyl CoA + H2O -> Trans-Cinnamate + CoA + H+  (cytosol)

92. Fatty acid  CoA ligase  Phenyl hexanoate transport via vectoral Co A coupling
   ATP [cytosol] + CoA [cytosol] + H+ [periplasm] + 6 Phenylhexanoic acid [periplasm] -> AMP [cytosol] + H+ [cytosol] + Phenyl Hexanoyl CoA Phe C160CoA [cytosol] + Diphosphate [cytosol]
   Genes: k141_115_112

93. Fatty acid  CoA ligase  Phenyl heptanoate transport via vectoral Co A coupling
   ATP [cytosol] + CoA [cytosol] + H+ [periplasm] + 7 Phenylheptanoic acid [periplasm] -> AMP [cytosol] + H+ [cytosol] + Phenyl Heptanoyl CoA Phe C70CoA [cytosol] + Diphosphate [cytosol]
   Genes: k141_115_112

94. Acyl CoA dehydrogenase  Phenylheptanoyl CoA
   FAD + Phenyl Heptanoyl CoA Phe C70CoA + 2 H+ <-> FADH2 + Phenyl hepta 2 enoyl CoA  (cytosol)
   Genes: k141_273_80

95. 3 hydroxyacyl CoA dehydratase  3 hydroxyphenylheptanoyl CoA
   H2O + Phenyl hepta 2 enoyl CoA <-> 3 Hydroxyphenylheptanoyl CoA  (cytosol)
   Genes: k141_308_75 or k141_99_91

96. 3 hydroxyacyl CoA dehydrogenase  3 oxophenyheptanoyl CoA
   3 Hydroxyphenylheptanoyl CoA + NAD+ -> 3 Oxophenylheptanoyl CoA + H+ + NADH  (cytosol)
   Genes: k141_99_91

97. Acetyl CoA C acyltransferase  3 oxophenylheptanoyl CoA
   3 Oxophenylheptanoyl CoA + CoA -> Acetyl-CoA + Phenyl Pentanoyl CoA Phe C50CoA  (cytosol)
   Genes: k141_99_90

98. Fatty acid  CoA ligase  Phenyl octanoate transport via vectoral Co A coupling
   ATP [cytosol] + CoA [cytosol] + H+ [periplasm] + 8 Phenyloctanoic acid [periplasm] -> AMP [cytosol] + H+ [cytosol] + Phenyl Octanoyl CoA Phe C80CoA [cytosol] + Diphosphate [cytosol]
   Genes: k141_115_112

99. Fatty acid  CoA ligase  Phenyl nonanoate transport via vectoral Co A coupling
   ATP [cytosol] + CoA [cytosol] + H+ [periplasm] + 9 Phenylnonanoic acid [periplasm] -> AMP [cytosol] + H+ [cytosol] + Phenyl nonanoyl CoA Phe C90CoA [cytosol] + Diphosphate [cytosol]
   Genes: k141_115_112

100. Acyl CoA dehydrogenase  Phenylnonanoyl CoA
   FAD + Phenyl nonanoyl CoA Phe C90CoA + 2 H+ <-> FADH2 + Phenyl nona 2 enoyl CoA  (cytosol)
   Genes: k141_273_80

101. 3 hydroxyacyl CoA dehydratase  3 hydroxyphenylnonanoyl CoA
   H2O + Phenyl nona 2 enoyl CoA <-> 3 Hydroxyphenylnonanoyl CoA  (cytosol)
   Genes: k141_308_75 or k141_99_91

102. 3 hydroxyacyl CoA dehydrogenase  3 oxophenynonanoyl CoA
   3 Hydroxyphenylnonanoyl CoA + NAD+ -> 3 Oxophenylnonanoyl CoA + H+ + NADH  (cytosol)
   Genes: k141_99_91

103. Acetyl CoA C acyltransferase  3 oxophenylnonanoyl CoA
   3 Oxophenylnonanoyl CoA + CoA -> Acetyl-CoA + Phenyl Heptanoyl CoA Phe C70CoA  (cytosol)
   Genes: k141_99_90

104. Fatty acid  CoA ligase  6 acetylthiohexanoate transport via vectoral Co A coupling
   6 acetylthiohexanoic acid [periplasm] + ATP [cytosol] + CoA [cytosol] + H+ [periplasm] -> 6 Acetylthiohexanoyl CoA [cytosol] + AMP [cytosol] + H+ [cytosol] + Diphosphate [cytosol]
   Genes: k141_115_112

105. Acyl CoA dehydrogenase  6 acetylthiohexanoyl CoA
   6 Acetylthiohexanoyl CoA + FAD + 2 H+ <-> 6 acetylthiohex 2 enoyl CoA + FADH2  (cytosol)
   Genes: k141_273_80

106. 3 hydroxyacyl CoA dehydratase  3 hydroxy 6 acetylthiohexanoyl CoA
   6 acetylthiohex 2 enoyl CoA + H2O <-> 3 Hydroxy 6 acetylthiohexanoyl CoA  (cytosol)
   Genes: k141_308_75 or k141_99_91

107. 3 hydroxyacyl CoA dehydrogenase  3 oxo 6acetylthiohexanoyl CoA
   3 Hydroxy 6 acetylthiohexanoyl CoA + NAD+ -> 3 Oxo 6 acetylthiohexanoyl CoA + H+ + NADH  (cytosol)
   Genes: k141_99_91

108. Acetyl CoA C acyltransferase  3 oxo 6 acetylthiohexanoyl CoA
   3 Oxo 6 acetylthiohexanoyl CoA + CoA -> 4 Acetylthiobutanoyl CoA + Acetyl-CoA  (cytosol)
   Genes: k141_106_34 or k141_99_90

109. Acyl CoA dehydrogenase  4 acetylthiobutanoyl CoA
   4 Acetylthiobutanoyl CoA + FAD + 2 H+ <-> 4 acetylthiobut 2 enoyl CoA + FADH2  (cytosol)
   Genes: k141_273_80

110. 3 hydroxyacyl CoA dehydratase  3 hydroxy 4 acetylthiobutanoyl CoA
   4 acetylthiobut 2 enoyl CoA + H2O <-> 3 Hydroxy 4 acetylthiobutanyl CoA  (cytosol)
   Genes: k141_308_75 or k141_99_91

111. 3 hydroxyacyl CoA dehydrogenase  3 oxo  11Z  octadecenyl CoA
   3 hydroxy 11Z octadecenyl CoA + NAD+ -> 3 oxo 11Z octadecenyl CoA + H+ + NADH  (cytosol)
   Genes: k141_99_91

112. Acetyl CoA C acyltransferase  cis hexadec 9 enoyl CoA
   3 oxo 11Z octadecenyl CoA + CoA -> Acetyl-CoA + Hexadecenoyl-CoA (n-C16:1CoA)  (cytosol)
   Genes: k141_106_34 or k141_99_90

113. 3 hydroxyacyl CoA dehydrogenase  3 oxo  9Z  hexadecenyl CoA
   S 3 hydroxy 9Z hexadecenyl CoA + NAD+ -> 3 oxo 9Z hexadecenyl CoA + H+ + NADH  (cytosol)
   Genes: k141_99_91

114. Acetyl CoA C acyltransferase  cis tetradec 7 enoyl CoA
   3 oxo 9Z hexadecenyl CoA + CoA -> Acetyl-CoA + Tetradecenoyl-CoA (n-C14:1CoA)  (cytosol)
   Genes: k141_106_34 or k141_99_90

115. 3 hydroxyacyl CoA dehydrogenase  3 oxo  7Z  tetradecenyl CoA
   S 3 hydroxy 7Z tetradecenyl CoA + NAD+ -> 3 oxo 7Z tetradecenyl CoA + H+ + NADH  (cytosol)
   Genes: k141_99_91

116. Acetyl CoA C acyltransferase  cis dodedec 5 enoyl CoA  C121d5
   3 oxo 7Z tetradecenyl CoA + CoA -> Acetyl-CoA + Cis dodedec 5 enoyl CoA  (cytosol)
   Genes: k141_106_34 or k141_99_90

117. 3 hydroxyacyl CoA dehydrogenase  3 oxo  5Z  dodedecenyl CoA
   S 3 hydroxy 5Z dodedecenyl CoA + NAD+ -> 3 oxo 5Z dodedecenyl CoA + H+ + NADH  (cytosol)
   Genes: k141_99_91

118. Acetyl CoA C acyltransferase  cis dec 3 enoyl CoA  C101d3
   3 oxo 5Z dodedecenyl CoA + CoA -> Acetyl-CoA + 1-decanoyl-CoA  (cytosol)
   Genes: k141_106_34 or k141_99_90

119. Decenyl coa cis trans isomerization  cis dec 3 enoyl CoA
   1-decanoyl-CoA -> Trans-Dec-2-enoyl-CoA + H+  (cytosol)
   Genes: k141_99_91

120. 3 hydroxyacyl CoA dehydrogenase  3 oxo  9Z  octadecenyl CoA
   S 3 hydroxy 9Z octadecenyl CoA + NAD+ -> 3 oxo 9Z octadecenyl CoA + H+ + NADH  (cytosol)
   Genes: k141_99_91

121. Acetyl CoA C acyltransferase  cis hexadec 7 enoyl CoA
   3 oxo 9Z octadecenyl CoA + CoA -> Acetyl-CoA + Cis hexadec 7 enoyl CoA  (cytosol)
   Genes: k141_106_34 or k141_99_90

122. 3 hydroxyacyl CoA dehydrogenase  3 oxo  7Z  hexadecenyl CoA
   S 3 hydroxy 7Z hexadecenyl CoA + NAD+ -> 3 oxo 7Z hexadecenyl CoA + H+ + NADH  (cytosol)
   Genes: k141_99_91

123. Acetyl CoA C acyltransferase  cis tetradec 5 enoyl CoA
   3 oxo 7Z hexadecenyl CoA + CoA -> Acetyl-CoA + Cis tetradec 5 enoyl CoATetradecenoyl CoA n C141d5CoA  (cytosol)
   Genes: k141_106_34 or k141_99_90

124. 3 hydroxyacyl CoA dehydrogenase  3 oxo  5Z  tetradecenyl CoA
   3-hydroxy-(5Z)-dodecenoyl-CoA + NAD+ -> 3 oxo 5Z tetradecenyl CoA + H+ + NADH  (cytosol)
   Genes: k141_99_91

125. Acetyl CoA C acyltransferase  cis dodedec 3 enoyl CoA  C121d3
   3 oxo 5Z tetradecenyl CoA + CoA -> Acetyl-CoA + Cis dodedec 3 enoyl CoAdodedecenoyl CoA n C121d3CoA  (cytosol)
   Genes: k141_106_34 or k141_99_90

126. Dodecenyl coa cis trans isomerization  cis dodec 3 enoyl CoA
   Cis dodedec 3 enoyl CoAdodedecenoyl CoA n C121d3CoA -> Trans-Dodec-2-enoyl-CoA  (cytosol)
   Genes: k141_99_91

127. 3 hydroxyacyl CoA dehydrogenase  3 oxo  6Z  octadecenyl CoA
   S 3 hydroxy 6Z octadecenyl CoA + NAD+ -> 3 oxo 6Z octadecenyl CoA + H+ + NADH  (cytosol)
   Genes: k141_99_91

128. Acetyl CoA C acyltransferase  cis hexadec 4 enoyl CoA
   3 oxo 6Z octadecenyl CoA + CoA -> Acetyl-CoA + Cis hexadec 4 enoyl CoA  (cytosol)
   Genes: k141_106_34 or k141_99_90

129. 3 hydroxyacyl CoA dehydrogenase  3 oxo  4Z  hexadecenyl CoA
   S 3 hydroxy 4Z hexadecenyl CoA + NAD+ -> 3 oxo 4Z hexadecenyl CoA + H+ + NADH  (cytosol)
   Genes: k141_99_91

130. Acetyl CoA C acyltransferase  cis tetradec 2 enoyl CoA
   3 oxo 4Z hexadecenyl CoA + CoA -> Acetyl-CoA + Cis tetradec 2 enoyl CoATetradecenoyl CoA n C141 2Z CoA  (cytosol)
   Genes: k141_106_34 or k141_99_90

131. Cis trans enoyl CoA isomerase  cis tetradec 2 enoyl CoA
   Cis tetradec 2 enoyl CoATetradecenoyl CoA n C141 2Z CoA <-> Trans-Tetradec-2-enoyl-CoA  (cytosol)

132. 3 hydroxyacyl CoA dehydrogenase  3 oxo  9Z 12Z  octadec dienyl CoA
   S 3 hydroxy 9Z 12Z octadecedienyl CoA + NAD+ -> 3 oxo 9Z 12Z octadec dienyl CoA + H+ + NADH  (cytosol)
   Genes: k141_99_91

133. Acetyl CoA C acyltransferase  cis cis hexadec 7 10 dienoyl CoA
   3 oxo 9Z 12Z octadec dienyl CoA + CoA -> Acetyl-CoA + Cis cis hexadec 7 10 dienoyl CoA  (cytosol)
   Genes: k141_106_34 or k141_99_90

134. 3 hydroxyacyl CoA dehydrogenase  3 oxo  7Z 10Z  hexadec dienyl CoA
   3-hydroxy-(7Z,10Z)-hexadecadienoyl-CoA + NAD+ -> 3-oxo-(7Z,10Z)-hexadecadienoyl-CoA + H+ + NADH  (cytosol)
   Genes: k141_99_91

135. Acetyl CoA C acyltransferase  cis cis tetradec 5 8 dienoyl CoA
   3-oxo-(7Z,10Z)-hexadecadienoyl-CoA + CoA -> Acetyl-CoA + Cis cis tetradec 5 8 dienoyl CoA  (cytosol)
   Genes: k141_106_34 or k141_99_90

136. 3 hydroxyacyl CoA dehydrogenase  3 oxo  5Z 8Z  tetradec dienyl CoA
   S 3 hydroxy 5Z 8Z tetradecedienyl CoA + NAD+ -> 3 oxo 5Z 8Z tetradec dienyl CoA + H+ + NADH  (cytosol)
   Genes: k141_99_91

137. Acetyl CoA C acyltransferase  cis cis dodedec 3 6 dienoyl CoA
   3 oxo 5Z 8Z tetradec dienyl CoA + CoA -> Acetyl-CoA + Cis cis dodedec 3 6 dienoyl CoA  (cytosol)
   Genes: k141_106_34 or k141_99_90

138. Cis trans isomerization  cis trans isomerization  3Z 6Z dodec dienoyl CoA
   Cis cis dodedec 3 6 dienoyl CoA -> Trans cis dodedec 2 6 dienoyl CoA  (cytosol)
   Genes: k141_99_91

139. 3 hydroxyacyl CoA dehydrogenase  3 oxo  6Z  dodedecenyl CoA
   S 3 hydroxy 6Z dodedecenyl CoA + NAD+ -> 3 oxo 6Z dodedecenyl CoA + H+ + NADH  (cytosol)
   Genes: k141_99_91

140. Acetyl CoA C acyltransferase  4 cis decenoyl CoA
   3 oxo 6Z dodedecenyl CoA + CoA -> Acetyl-CoA + 4 cis decenoyl CoA  (cytosol)
   Genes: k141_106_34 or k141_99_90

141. 3 hydroxyacyl CoA dehydrogenase  3 oxo  4Z  decenyl CoA
   3 Hydroxy 4Z decenoyl CoA + NAD+ -> 3 oxo 4Z decenoyl CoA + H+ + NADH  (cytosol)
   Genes: k141_99_91

Genes: k141_99_91, k141_239_16, k141_273_80, k141_308_75, k141_266_9, k141_115_112, k141_174_3, k141_20_17, k141_211_22, k141_45_1, k141_73_52, k141_20_22, k141_284_23, k141_245_54, k141_106_34, k141_99_90